Exchange and demand reactions in Escherichia coli (genome 562.47714)
Subsystem of BiGGr 562_47714, a genome-scale metabolic model of Escherichia coli (genome 562.47714). It holds 337 reactions.

Boundary reactions, extracellular space, both ways: hydrogenphosphate; carbon dioxide; iron(3+); hydron; manganese(2+); iron(2+); D-glucopyranose; zinc(2+); magnesium(2+); cob(I)alamin(1-); calcium(2+); nickel(2+); copper(2+); selenate; cobalt(2+); water; molybdate; sulfate; ammonium; potassium(1+); sodium(1+); chloride; dioxygen; tungstate; selenite(2-).

Boundary reactions, extracellular space, leaves the system: L-methionine; L-methionine (S)-S-oxide; N-acetyl-D-glucosamine; cellobiose; (R)-carnitine; hypoxanthine; L-isoleucine zwitterion; choline; (S)-lactate; L-leucine zwitterion; D-gluconate; nitrate; L-ornithinium(1+); L-glutamine; L-proline; glycerol; D-mannopyranose; adenine; gamma-aminobutyric acid; acetate; 2-oxoglutarate(2-); L-alanine; L-argininium(1+); L-aspartate(1-); pyruvate; succinate(2-); thymidine; D-ribofuranose; L-tyrosine; cytidine; 2'-deoxycytidine; fumarate(2-); D-glucitol; L-glutamate(1-); guanine; biotinate; 1,4-butanediammonium; spermidine(3+); thymine; xanthosine; 1-(5-hydroxy-2-oxo-2,3-dihydroimidazol-4-yl)urea; uracil; L-valine zwitterion; 7H-xanthine; 2'-deoxyguanosine; aldehydo-L-arabinose; beta-D-fructofuranose; alpha-D-galactose; D-xylopyranose; 2'-deoxyuridine; formate; glycine; dihydrogen; L-lysinium(1+); L-serine; thiamine(1+); L-tryptophan zwitterion; 2'-deoxyinosine; FMN; glutathione disulfide(2-); trimethylamine N-oxide; acetaldehyde; melibiose; sucrose; alpha,alpha-trehalose; palmitoleate; (R)-lactate; myristoleate; hydrogen sulfide; glutathionate(1-); meso-2,6-diaminopimelic acid dizwitterion; N-acetyl-beta-neuraminate; adenosine 5'-monophosphate(2-); dihydroxyacetone; alpha-L-fucose; D-Methionine; L-tartrate(2-); taurine; Maltopentaose; D-glyceraldehyde; D-glucopyranuronate; NMN(-); carbamimidic acid; beta-D-fructofuranose 6-phosphate(2-); L-rhamnopyranose; tetradecanoate; glycolate; D-glucopyranose 6-phosphate(2-); 2-dehydro-3-deoxy-D-gluconate; S-methyl-L-methionine; galactarate(2-); L-idonate; 3H-indole; trans-3-coumarate; acetoacetate; N-acetyl-D-mannosamine; aldehydo-D-galacturonate; adenosine; inosine; sn-glycerol 3-phosphate(2-); butyrate; lactose; octadecanoate; nicotinate; 2'-deoxyadenosine; D-serine; alpha-D-glucosamine 6-phosphate(1-); cadaverine(2+); oleate; cyanate; D-galactonate; glycine betaine; sulfite; L-ascorbic acid; beta-alanine; agmatinium(2+); myo-inositol hexakisphosphate(12-); hydrogenphosphite; hexanoate; L-lyxopyranose; N-Acetylmuramate; decanoate; aldehydo-D-allose; octanoate; 4-(trimethylammonio)butanoate; L-xylulose; GDP(3-); GTP(4-); trimethylammonium; D-fructofuranuronate; Maltotriose; cobinamide; Aerobactin; Coprogen; methane; cobamamide; propionate; nitric oxide; Flavin adenine dinucleotide oxidized; methanol; Fe(III)dicitrate; Fe(III)hydroxamate; Ferrichrome; Fe-enterobactin; Generic ferrioxamine-Fe-III; 3'-AMP(2-); guanosine 3'-monophosphate(2-); 3'-UMP(2-); D-glycerate; (enterobacterial common antigen)x4 core oligosaccharide lipid A.

Boundary reactions, extracellular space, leaves the system: (R)-malate(2-); mercury(2+); ferroheme b(2-); methanesulfonate; 2',3'-cyclic AMP(1-); 2',3'-cyclic GMP(1-); 2',3'-cyclic UMP(1-); sulfonatoacetate; butane-1-sulfonate; ethanesulfonate; tyraminium; IMP(2-); Fe(III)hydoxamate, unloaded; 2,3-diaminopropionate; cadmium(2+); enterobactin; Ferrichrome minus Fe(III); L-cysteinylglycine zwitterion; N,N'-diacetylchitobiose; guanosine 5'-monophosphate(2-); hydrogen peroxide; uridine 5'-monophosphate(2-); pyridoxaminium(1+); fructosyllysine(1+); Phosphoethanolamine KDO(2)-lipid (A); Hepta-acylated core oligosaccharide lipid A (E. coli); ethanolaminium(1+); hexadecanoate; D-glucarate(2-); D-alanine; D-mannitol; maltose; (R)-pantothenate; L-asparagine; citrate(3-); (S)-malate(2-); nitrite; 2-ammonio-2-deoxy-D-glucopyranose; myo-inositol; L-phenylalanine zwitterion; L-threonine zwitterion; uridine; dodecanoate; D-ribofuranose 5-phosphate(2-); glycerol 2-phosphate(2-); Hepta-acylated KDO(2)-lipid (A); cytidine 5'-monophosphate(2-); Maltohexaose; cytosine; ethanol; glycerophosphatidylethanolamine; phenylacetaldehyde; L-histidine zwitterion; dimethyl sulfoxide; (S)-propane-1,2-diol; 3-phenylpropionate; N-acetyl-alpha-D-glucosamine 1-phosphate(2-); galactitol; 1-phosphonato-alpha-D-glucuronate(3-); O-phosphonato-L-threonine(2-); formaldehyde; pyridoxine; N-acetyl-alpha-D-galactosamine; sulfur dioxide; dimethyl sulfide; N-acetyl-alpha-D-galactosamine 1-phosphate(2-); hydrogen cyanide; O(4)-phosphonatotyrosine(2-); UDP-N-acetyl-alpha-D-glucosamine(2-); UDP-N-acetyl-alpha-D-galactosamine(2-); UDP-alpha-D-glucose(2-); UDP-alpha-D-galactose(2-); UDP-alpha-D-glucuronate(3-); 1,4-alpha-D-glucan; O-phosphonato-L-serine(2-); 5'-xanthylate(2-); 2'-deoxyadenosine 5'-monophosphate(2-); 2'-deoxyinosine 5'-phosphate(2-); isethionate; arsenite(3-); thiocyanate; Ferric 2,3-dihydroxybenzoylserine; Ferroxamine minus Fe(3); choline alfoscerate; sn-glycero-3-phosphoglycerol(1-); 1-(sn-glycero-3-O-phosphonato)-1D-myo-inositol; sn-glycero-3-phosphoserine(1-); 2-phenylethanaminium; 3,4-dihydroxyphenylacetaldehyde; L-cysteine zwitterion; guanosine; orotate; 2-(alpha-D-mannosyl)-D-glycerate; L-methionine (R)-S-oxide; 2'-deoxyguanosine 5'-monophosphate(2-); (4-hydroxyphenyl)acetaldehyde; 3-(3-hydroxyphenyl)propanoate; alpha-D-mannose 6-phosphate(2-); Thiosulfate; dinitrogen oxide; Maltotetraose; D-alanyl-D-alanine zwitterion; dTMP(2-); (R)-lipoic acid; pyridoxal; D-glucopyranose 1-phosphate(2-); L-prolinylglycine zwitterion; beta-D-galactose; dUMP(2-); (R)-propane-1,2-diol; superoxide; alpha-D-galactose 1-phosphate(2-); 2'-deoxycytosine 5'-monophosphate(2-); 2',3'-cyclic CMP(1-); 3'-CMP(2-); 7H-purine-2,6,8-triol; shikimate; Coprogen unloaded (no Fe(III)); silver(1+); D-cysteine zwitterion; O-acetyl-L-serine; copper(1+); aerobactinate(3-); dopaminium(1+); D-tartrate(2-); L-galactonate; L-homoserine; (S)-carnitine; L-alanine-D-glutamate-meso-2,6-diaminoheptanedioate-D-alanine; 5-dehydro-D-gluconate; L-alanine-D-glutamate-meso-2,6-diaminoheptanedioate; psicosyllysine(1+); N-Acetyl-D-glucosamine(anhydrous)N-Acetylmuramic acid; propanal; L-alanyl-D-glutamate(1-); S-methyl-5-thio-D-ribofuranose; L-alanyl-L-glutamate(1-); tetracycline zwitterion; minocycline zwitterion; hydroquinone O-beta-D-glucopyranoside; D-xylonate; (2R,4S)-2-methyltetrahydrofuran-2,3,3,4-tetrol; doxorubicin; 3-sulfopropanediol(1-); caesium(1+); Fusidic acid; methylphosphonate(1-); chloramphenicol; novobiocin; 2-deoxy-D-glucopyranose.

Boundary reactions, extracellular space, leaves the system: 6-sulfo-alpha-D-quinovose(1-); N-(4-aminobenzoyl)-L-glutamate; rifampicin; 1-O-methyl-Beta-D-glucuronate; (-)-quinic acid; 3-hydroxypropionate.

Boundary reactions, cytosol, leaves the system: S-adenosyl-4-methylthio-2-oxobutanoate; 5-deoxy-D-ribose; oxamate; ammonioacetaldehyde; p-cresol; (2R,4S)-2-methyltetrahydrofuran-2,3,3,4-tetrol.